One subsystem of AGORA2 Escherichia coli O104 H4 str 11 03439, a genome-scale metabolic model of Escherichia coli O104 H4 str 11 03439, version 2.01: 9 reactions and 21 genes.

1. 3, 4-Dihydroxyphenylethyleneglycol:NAD+ Oxidoreductase, EC 1.1.1.1
   3,4-Dihydroxymandelaldehyde + H+ + NADH <=> 3,4-Dihydroxyphenylethyleneglycol + NAD+  (cytosol)
   Genes: BAE62_RS09155 or BAE62_RS14320 or BAE62_RS15740 or BAE62_RS05870 or WP_000061766.1 or WP_001386983.1 or BAE62_RS28395 or BAE62_RS11730 or BAE62_RS04010 or WP_000737352.1
   Rhea 31150; KEGG R04880; MetaNetX MNXR94833

2. Arogenate dehydrogenase (NAD+), EC 1.3.1.43
   L-Arogenate + NAD+ <=> CO2 + NADH + L-tyrosine  (cytosol)
   Genes: 1240775.3.5081_10_23.peg
   MetaNetX MNXR7251

3. 2-iminoacetate synthase
   S-Adenosyl-L-methionine + NADPH + L-tyrosine <=> 5-Deoxyadenosine + H+ + Iminoglycine + L-methionine + NADP+ + p-Cresol  (cytosol)
   Genes: 1240775.3.1496.peg

4. Tyrosine Transaminase, EC 2.6.1.1, 2.6.1.5, 2.6.1.57, 2.6.1.9
   2-Oxoglutarate + L-tyrosine <=> 3-(4-hydroxyphenyl)pyruvate + L-glutamate  (cytosol)
   Genes: 1240775.3.1568_16.peg or 1240775.3.1942_21.peg or 1240775.3.3837_21.peg or 1240775.3.4421_20.peg
   KEGG R00734; MetaNetX MNXR105000

5. 4-Hydroxyphenylpyruvate:oxygen oxidoreductase (decarboxylating)
   2 3-(4-hydroxyphenyl)pyruvate + O2 => 2 4-hydroxyphenylacetate + 2 CO2  (cytosol)
   Genes: WP_000815352.1

6. 3-Maleylpyruvate cis-trans-isomerase
   Maleylpyruvate <=> 3-Fumarylpyruvate  (cytosol)
   Genes: WP_000861334.1 or WP_000969376.1

7. prephenate dehydrogenase, EC 1.3.1.12
   NAD+ + Prephenate => 3-(4-hydroxyphenyl)pyruvate + CO2 + NADH  (cytosol)
   Genes: 1240775.3.5081_10_23.peg
   MetaNetX MNXR4402

8. PrephenateNADP+ oxidoreductase(decarboxylating), EC 1.3.1.13
   NADP+ + Prephenate => 3-(4-hydroxyphenyl)pyruvate + CO2 + NADPH  (cytosol)
   Genes: BAE62_RS25510
   MetaNetX MNXR4403

9. Tyramine:Oxygen Oxidoreductase (Deaminating) (Flavin-Containing) (Cytosol), EC 1.4.3.21, 1.4.3.4, 1.4.9.2, 1.4.99.4
   H2O + O2 + Tyramine => (4-hydroxyphenyl)acetaldehyde + Hydrogen peroxide + Ammonium  (cytosol)
   Genes: BAE62_RS15300
   KEGG R02382; MetaNetX MNXR104996

Genes: 1240775.3.1496.peg, BAE62_RS09155, BAE62_RS14320, BAE62_RS15740, BAE62_RS05870, WP_000061766.1, WP_001386983.1, BAE62_RS28395, BAE62_RS11730, BAE62_RS04010, WP_000737352.1, WP_000815352.1, 1240775.3.5081_10_23.peg, WP_000861334.1, WP_000969376.1, BAE62_RS25510, BAE62_RS15300, 1240775.3.1568_16.peg, 1240775.3.1942_21.peg, 1240775.3.3837_21.peg, 1240775.3.4421_20.peg

Subsystem: Tyrosine metabolism